Cardiolipin Biosynthesis CL(i-14:0/i-14:0/i-12:0/i-13:0) (SMP0062407, PW063359)

Organism: Homo sapiens
Category: Disease

Summary:
Cardiolipin (CL) is an important component of the inner mitochondrial membrane where it constitutes about 20% of the total lipid composition. It is essential for the optimal function of numerous enzymes that are involved in mitochondrial energy metabolism. (Wikipedia) Cardiolipin biosynthesis occurs mainly in the mitochondria, but there also exists an alternative synthesis route for CDP-diacylglycerol that takes place in the endoplasmic reticulum. This second route may supplement this pathway. All membrane-localized enzymes are coloured dark green in the image. First, dihydroxyacetone phosphate (or glycerone phosphate) from glycolysis is used by the cytosolic enzyme glycerol-3-phosphate dehydrogenase [NAD(+)] to synthesize sn-glycerol 3-phosphate. Second, the mitochondrial outer membrane enzyme glycerol-3-phosphate acyltransferase esterifies an acyl-group to the sn-1 position of sn-glycerol 3-phosphate to form 1-acyl-sn-glycerol 3-phosphate (lysophosphatidic acid or LPA). Third, the enzyme 1-acyl-sn-glycerol-3-phosphate acyltransferase converts LPA into phosphatidic acid (PA or 1,2-diacyl-sn-glycerol 3-phosphate) by esterifying an acyl-group to the sn-2 position of the glycerol backbone. PA is then transferred to the inner mitochondrial membrane to continue cardiolipin synthesis. Fourth, magnesium-dependent phosphatidate cytidylyltransferase catalyzes the conversion of PA into CDP-diacylglycerol. Fifth, CDP-diacylglycerol--glycerol-3-phosphate 3-phosphatidyltransferase synthesizes phosphatidylglycerophosphate (PGP). Sixth, phosphatidylglycerophosphatase and protein-tyrosine phosphatase dephosphorylates PGP to form phosphatidylglycerol (PG). Last, cardiolipin synthase catalyzes the synthesis of cardiolipin by transferring a phosphatidyl group from a second CDP-diacylglycerol to PG. It requires a divalent metal cation cofactor. Newly synthesized cardiolipins undergo remodeling, a process carried out by the enzyme tafazzin. A mutated tafazzin gene disrupts this post-synthetic remodeling and causes Barth syndrome (BTHS), an X-linked human disease (PMID: 16973164). BTHS patients seem to lack acyl specificity and consequently, many potential cardiolipin species can exist (PMID: 16226238).

Proteins:
Phosphatidate cytidylyltransferase 2 (CDS2, O95674); Cardiolipin synthase (CRLS1, Q9UJA2); CDP-diacylglycerol--glycerol-3-phosphate 3-phosphatidyltransferase, mitochondrial (PGS1, Q32NB8); Glycerol-3-phosphate acyltransferase 1, mitochondrial (GPAM, Q9HCL2); Glycerol-3-phosphate dehydrogenase [NAD(+)], cytoplasmic (GPD1, P21695); Phosphatidylglycerophosphatase and protein-tyrosine phosphatase 1 (PTPMT1, Q8WUK0); 1-acyl-sn-glycerol-3-phosphate acyltransferase epsilon (AGPAT5, Q9NUQ2)

Metabolites:
CDP-DG(i-12:0/i-13:0); CDP-DG(i-14:0/i-14:0); CL(i-14:0/i-14:0/i-12:0/i-13:0); Coenzyme A; Cytidine monophosphate; Cytidine triphosphate; Dihydroxyacetone phosphate; Glycerol 3-phosphate; Hydrogen Ion; Isotetradecanoyl-CoA; LPA(i-14:0/0:0); NAD; NADH; PA(i-14:0/i-14:0); PG(i-14:0/i-14:0); PGP(i-14:0/i-14:0); Phosphate; Pyrophosphate; Water

Reactions:
1. NADH + Dihydroxyacetone phosphate + Hydrogen Ion => NAD + Glycerol 3-phosphate; catalysed by Glycerol-3-phosphate dehydrogenase [NAD(+)], cytoplasmic (GPD1)
2. Isotetradecanoyl-CoA + Glycerol 3-phosphate => Coenzyme A + LPA(i-14:0/0:0); catalysed by Glycerol-3-phosphate acyltransferase 1, mitochondrial (GPAM)
3. LPA(i-14:0/0:0) + Isotetradecanoyl-CoA => Coenzyme A + PA(i-14:0/i-14:0); catalysed by 1-acyl-sn-glycerol-3-phosphate acyltransferase epsilon (AGPAT5)
4. PA(i-14:0/i-14:0) + Cytidine triphosphate => CDP-DG(i-14:0/i-14:0) + Pyrophosphate; catalysed by Phosphatidate cytidylyltransferase 2 (CDS2); EC 2.7.7.41
5. CDP-DG(i-14:0/i-14:0) + Glycerol 3-phosphate => Cytidine monophosphate + PGP(i-14:0/i-14:0); catalysed by CDP-diacylglycerol--glycerol-3-phosphate 3-phosphatidyltransferase, mitochondrial (PGS1); EC 2.7.8.5
6. PGP(i-14:0/i-14:0) + Water => PG(i-14:0/i-14:0) + Phosphate; catalysed by Phosphatidylglycerophosphatase and protein-tyrosine phosphatase 1 (PTPMT1)
7. PG(i-14:0/i-14:0) + CDP-DG(i-12:0/i-13:0) => Cytidine monophosphate + CL(i-14:0/i-14:0/i-12:0/i-13:0); catalysed by Cardiolipin synthase (CRLS1)

Linked pathways:
Glycolysis via Dihydroxyacetone phosphate

References:
PMID 16678169, PMID 21173190, PMID 22409430, PMID 18238778, PMID 16460752, PMID 24549054, PMID 7772607, PMID 14702039, PMID 17974005